AGORA2 Staphylococcus epidermidis NIHLM021: Ubiquinone and other terpenoid-quinone biosynthesis
Organism: Staphylococcus epidermidis NIHLM021
25 reactions and 12 genes.

reaction | equation | compartment | EC | gene rule | PMID
Chorismate pyruvate lyase | chorismate -> 4-hydroxybenzoate + Pyruvate | cytosol | 4.1.3.40 | - | -
Hydroxybenzoate octaprenyltransferase | 4-hydroxybenzoate + all-trans-Octaprenyl diphosphate -> 3-Octaprenyl-4-hydroxybenzoate + Diphosphate | cytosol | 2.5.1.39 | - | -
Octaprenyl-hydroxybenzoate decarboxylase | 3-Octaprenyl-4-hydroxybenzoate + H+ -> 2-Octaprenylphenol + CO2 | cytosol | 4.1.1.- | - | -
2-Octaprenylphenol hydroxylase (anaerobic) | 2-Octaprenylphenol + 2 ATP + 3 H2O + NAD+ -> 2-Octaprenyl-6-hydroxyphenol + 2 ADP + 3 H+ + NADH + 2 phosphate | cytosol | - | - | -
2-octaprenyl-6-hydroxyphenol methylase | 2-Octaprenyl-6-hydroxyphenol + S-Adenosyl-L-methionine -> 2-Octaprenyl-6-methoxyphenol + S-Adenosyl-L-homocysteine + H+ | cytosol | 2.1.1.222, 2.1.1.64 | - | -
2-octaprenyl-6-methoxyphenol hydroxylase (anaerobic) | 2-Octaprenyl-6-methoxyphenol + 2 ATP + 3 H2O + NAD+ -> 2-Octaprenyl-6-methoxy-1,4-benzoquinol + 2 ADP + 3 H+ + NADH + 2 phosphate | cytosol | 1.14.13.- | - | -
2-Octaprenyl-6-methoxy-benzoquinol methylase | 2-Octaprenyl-6-methoxy-1,4-benzoquinol + S-Adenosyl-L-methionine -> 2-Octaprenyl-3-methyl-6-methoxy- 1,4-benzoquinol + S-Adenosyl-L-homocysteine + H+ | cytosol | 2.1.1.201 | - | -
2-Octaprenyl-3-methyl-6-methoxy-1,4-benzoquinol hydroxylase (anaerobic) | 2-Octaprenyl-3-methyl-6-methoxy- 1,4-benzoquinol + 2 ATP + 3 H2O + NAD+ -> 2-Octaprenyl-3-methyl-5-hydroxy-6-methoxy-1,4-benzoquinol + 2 ADP + 3 H+ + NADH + 2 phosphate | cytosol | 1.14.13.- | - | -
3-Dimethylubiquinonol 3-methyltransferase | 2-Octaprenyl-3-methyl-5-hydroxy-6-methoxy-1,4-benzoquinol + S-Adenosyl-L-methionine -> S-Adenosyl-L-homocysteine + H+ + Ubiquinol-8 | cytosol | 2.1.1.64 | - | -
S-adenosylmethione,2-demthylmenaquinone methyltransferase (menaquinone 7) | S-Adenosyl-L-homocysteine + Menaquinol 7 + NADP+ -> 2-Demethylmenaquinone 7 + S-Adenosyl-L-methionine + NADPH | cytosol | - | - | -
1,4-dihydroxy-2-naphthoate polyprenyltransferase | 2-Demethylmenaquinone 7 + CO2 + NADH + Diphosphate -> 1,4-Dihydroxy-2-naphthoate + all-trans-Heptaprenyl diphosphate + NAD+ | cytosol | 2.5.1.74 | - | -
1,4-dihydroxy-2-naphthoate octaprenyltransferase (EC 2.5.1.74) | 1,4-Dihydroxy-2-naphthoate + Phytyl diphosphate <-> CO2 + Demethylphylloquinone + H+ + Diphosphate | cytosol | 2.5.1.74 | EQW00_RS08930 [WP_001831680.1] | -
1,4-dihydroxy-2-naphthoate octaprenyltransferase | 1,4-Dihydroxy-2-naphthoate + all-trans-Octaprenyl diphosphate -> 2-Demethylmenaquinone 8 + CO2 + H+ + Diphosphate | cytosol | - | 979212.3.327.peg | -
S-adenosylmethione:2-demthylmenaquinone methyltransferase (menaquinone 8) | 2-Demethylmenaquinone 8 + S-Adenosyl-L-methionine <-> S-Adenosyl-L-homocysteine + H+ + Menaquinone 8 | cytosol | - | 979212.3.810.peg | -
1,4-dihydroxy-2-naphthoate octaprenyltransferase | 1,4-Dihydroxy-2-naphthoate + H+ + all-trans-Octaprenyl diphosphate -> 2-Demethylmenaquinol 8 + CO2 + Diphosphate | cytosol | 2.5.1.74 | EQW00_RS08930 [WP_001831680.1] | -
S-adenosylmethione:2-demthylmenaquinole methyltransferase (menaquinone 8) | 2-Demethylmenaquinol 8 + S-Adenosyl-L-methionine -> S-Adenosyl-L-homocysteine + H+ + Menaquinol 8 | cytosol | 2.1.1.163 | - | -
2 succinyl 6 hydroxy 2 4 cyclohexadiene 1 carboxylate synthase | 2-Oxoglutarate + H+ + Isochorismate <-> 2-Succinyl-6-hydroxy-2,4-cyclohexadiene-1-carboxylate + CO2 + Pyruvate | cytosol | 4.2.99.20, 2.2.1.9 | - | -
O-succinylbenzoate-CoA synthase | 2-Succinyl-6-hydroxy-2,4-cyclohexadiene-1-carboxylate -> H2O + o-Succinylbenzoate | cytosol | 4.2.1.- | 979212.3.549.peg | -
o-succinylbenzoate-CoA ligase | ATP + CoA + o-Succinylbenzoate -> AMP + Diphosphate + O-Succinylbenzoyl-CoA | cytosol | 6.2.1.26 | 979212.3.550.peg | -
1,4-dihydroxy-2-naphthoyl-CoA synthase | H+ + O-Succinylbenzoyl-CoA -> 1,4-Dihydroxy-2-naphthoyl-CoA + H2O | cytosol | - | HMPREF9982_RS10010 | -
1,4-dihydroxy-2-naphthoyl-CoA hydrolase | 1,4-Dihydroxy-2-naphthoyl-CoA + H2O -> CoA + 1,4-Dihydroxy-2-naphthoate + H+ | cytosol | - | 979212.3.455.peg | -
naphthoate synthase | O-Succinylbenzoyl-CoA -> CoA + 1,4-Dihydroxy-2-naphthoate | cytosol | 4.1.3.36 | 979212.3.331.peg | -
isochorismate synthase | chorismate <-> Isochorismate | cytosol | 5.4.99.6 | 979212.3.328.peg | -
2-succinyl-5-enolpyruvyl-6-hydroxy-3-cyclohexene-1-carboxylic-acid synthase | 2-Oxoglutarate + H+ + Isochorismate -> 2-Succinyl-5-enolpyruvyl-6-hydroxy-3-cyclohexene-1-carboxylate + CO2 | cytosol | 2.2.1.9 | 979212.3.329.peg | -
2-succinyl-6-hydroxy-2,4-cyclohexadiene-1-carboxylate synthase | 2-Succinyl-5-enolpyruvyl-6-hydroxy-3-cyclohexene-1-carboxylate -> 2-Succinyl-6-hydroxy-2,4-cyclohexadiene-1-carboxylate + Pyruvate | cytosol | 4.2.99.20 | 979212.3.330.peg or 979212.3.771.peg | -

Genes: 979212.3.810.peg, EQW00_RS08930, 979212.3.327.peg, HMPREF9982_RS10010, 979212.3.328.peg, 979212.3.455.peg, 979212.3.331.peg, 979212.3.329.peg, 979212.3.330.peg, 979212.3.771.peg, 979212.3.550.peg, 979212.3.549.peg